A KEGG organism pathway
Organism: Saccharolobus islandicus L.S.2.15 (Prokaryotes > Archaea > Thermoproteota > Saccharolobus)
Genes are placed on KEGG's reference pathway by orthology. The organism may not use every step.

[Reactions]
- Propenoyl-CoA <=> 3-Hydroxypropionyl-CoA. 3-Hydroxypropionyl-CoA <=> Propenoyl-CoA + H2O (R03045, EC 4.2.1.17). Catalysed by enoyl-CoA hydratase: LS215_2850.
- 3-Oxopropanoate => Acetyl-CoA. 3-Oxopropanoate + CoA + NAD+ <=> Acetyl-CoA + CO2 + NADH + H+ (R00705, EC 1.2.1.18, 1.2.1.27). Catalysed by malonate-semialdehyde dehydrogenase (acetylating) / methylmalonate-semialdehyde dehydrogenase: LS215_0412.
- 3-Oxopropanoate => Acetyl-CoA. 3-Oxopropanoate + CoA + NADP+ <=> Acetyl-CoA + CO2 + NADPH + H+ (R00706, EC 1.2.1.18). Catalysed by malonate-semialdehyde dehydrogenase (acetylating) / methylmalonate-semialdehyde dehydrogenase: LS215_0412.
- beta-Alanine <=> 3-Oxopropanoate. beta-Alanine + 2-Oxoglutarate <=> 3-Oxopropanoate + L-Glutamate (R00908, EC 2.6.1.19, 2.6.1.55). Catalysed by 4-aminobutyrate aminotransferase: LS215_2312; taurine---2-oxoglutarate transaminase: LS215_2757.
- beta-Alanine => D-4'-Phosphopantothenate. ATP + (R)-4-Phosphopantoate + beta-Alanine <=> AMP + Diphosphate + D-4'-Phosphopantothenate (R09379, EC 6.3.2.36). Catalysed by 4-phosphopantoate---beta-alanine ligase: LS215_0221.
- 3-Ureidopropionate <=> beta-Alanine. 3-Ureidopropionate + H2O <=> beta-Alanine + CO2 + Ammonia (R00905, EC 3.5.1.6). Catalysed by beta-ureidopropionase / N-carbamoyl-L-amino-acid hydrolase: LS215_2758.
- 1,3-Diaminopropane => 3-Aminopropanal. 1,3-Diaminopropane + Oxygen + H2O <=> 3-Aminopropanal + Ammonia + Hydrogen peroxide (R03139, EC 1.4.3.21). Catalysed by primary-amine oxidase: LS215_2856.

The pathway described above: beta-Alanine metabolism - Saccharolobus islandicus L.S.2.15
KEGG pathway sis00410
Class: Metabolism > Metabolism of other amino acids
